Cardiolipin Biosynthesis CL(12:0/13:0/i-21:0/i-21:0) (PW266091)

Organism: Mus musculus
Category: Metabolic
Propagated by homology from PW191599

Summary
Cardiolipin (CL) is an important component of the inner mitochondrial membrane where it constitutes about 20% of the total lipid composition. It is essential for the optimal function of numerous enzymes that are involved in mitochondrial energy metabolism (Wikipedia). Cardiolipin biosynthesis occurs mainly in the mitochondria, but there also exists an alternative synthesis route for CDP-diacylglycerol that takes place in the endoplasmic reticulum. This second route may supplement this pathway. All membrane-localized enzymes are coloured dark green in the image. First, dihydroxyacetone phosphate (or glycerone phosphate) from glycolysis is used by the cytosolic enzyme glycerol-3-phosphate dehydrogenase [NAD(+)] to synthesize sn-glycerol 3-phosphate. Second, the mitochondrial outer membrane enzyme glycerol-3-phosphate acyltransferase esterifies an acyl-group to the sn-1 position of sn-glycerol 3-phosphate to form 1-acyl-sn-glycerol 3-phosphate (lysophosphatidic acid or LPA). Third, the enzyme 1-acyl-sn-glycerol-3-phosphate acyltransferase converts LPA into phosphatidic acid (PA or 1,2-diacyl-sn-glycerol 3-phosphate) by esterifying an acyl-group to the sn-2 position of the glycerol backbone. PA is then transferred to the inner mitochondrial membrane to continue cardiolipin synthesis. Fourth, magnesium-dependent phosphatidate cytidylyltransferase catalyzes the conversion of PA into CDP-diacylglycerol. Fifth, CDP-diacylglycerol--glycerol-3-phosphate 3-phosphatidyltransferase synthesizes phosphatidylglycerophosphate (PGP). Sixth, phosphatidylglycerophosphatase and protein-tyrosine phosphatase dephosphorylates PGP to form phosphatidylglycerol (PG). Last, cardiolipin synthase catalyzes the synthesis of cardiolipin by transferring a phosphatidyl group from a second CDP-diacylglycerol to PG. It requires a divalent metal cation cofactor.

Proteins
Glycerol-3-phosphate dehydrogenase [NAD(+)], cytoplasmic (Gpd1, P13707); Glycerol-3-phosphate dehydrogenase [NAD(+)], cytoplasmic (Gpd1, Q5DTS5); 1-Acyl-sn-glycerol-3-phosphate acyltransferase epsilon (Agpat5, Q9D1E8); 1-acyl-sn-glycerol-3-phosphate acyltransferase epsilon (Agpat5, Q8CGN6); Phosphatidate cytidylyltransferase 2 (Cds2, Q99L43); Phosphatidate cytidylyltransferase 2 (Cds2, Q6NSU1); CDP-diacylglycerol--glycerol-3-phosphate 3-phosphatidyltransferase, mitochondrial (Pgs1, Q8BHF7); CDP-diacylglycerol--glycerol-3-phosphate 3-phosphatidyltransferase, mitochondrial (Pgs1, Q8R4R7); Phosphatidylglycerophosphatase and protein-tyrosine phosphatase 1 (Ptpmt1, Q66GT5); Phosphatidylglycerophosphatase and protein-tyrosine phosphatase 1 (Ptpmt1, Q9D622); Glycerol-3-phosphate acyltransferase; Cardiolipin synthase

Genes in the diagram
Gpam, Crls1

Metabolites
CDP-DG(i-21:0/i-21:0); Coenzyme A; Cytidine monophosphate; Cytidine triphosphate; Dihydroxyacetone phosphate; Glycerol 3-phosphate; Hydrogen Ion; Lauroyl-CoA; LysoPA(12:0/0:0); NAD; NADH; PG(16:0/16:0); Phosphate; Pyrophosphate; Tridecanoyl-CoA; Water

Reactions among these elements
1. Dihydroxyacetone phosphate + NADH => Glycerol 3-phosphate + NAD; catalysed by Glycerol-3-phosphate dehydrogenase [NAD(+)], cytoplasmic (Gpd1)
2. Lauroyl-CoA + Glycerol 3-phosphate => Coenzyme A + LysoPA(12:0/0:0); catalysed by Glycerol-3-phosphate acyltransferase (Gpam), glycerol-3-phosphate acyltransferase